Citrate cycle (TCA cycle) in Dichelobacter nodosus VCS1703A
Subsystem of KBase model GCF_000015345.1, a genome-scale metabolic model of Dichelobacter nodosus VCS1703A. It holds 5 reactions and 5 genes.
The model file names no subsystems; reactions are grouped by the subsystem or pathway that their identifiers have in BiGG, VMH, KEGG or MetaCyc, so a group may be only a fragment of its pathway.

- ATP + CoA + Succinate <=> ADP + Phosphate + Succinyl-CoA in the cytosol. Succinate:CoA ligase (ADP-forming) (EC 6.2.1.5), encoded by sucD and sucC. KEGG R00405.
- Succinyl-CoA + Dihydrolipoamide <=> CoA + S-Succinyldihydrolipoamide in the cytosol. succinyl-CoA:enzyme N6-(dihydrolipoyl)lysine S-succinyltransferase (EC 2.3.1.61), encoded by sucB. KEGG R02570.
- Lipoamide + 3-Carboxy-1-hydroxypropyl-ThPP <=> TPP + S-Succinyldihydrolipoamide in the cytosol. 3-Carboxy-1-hydroxypropyl-ThPP:lipoamde (EC 1.2.4.2), encoded by DNO_RS01600. KEGG R03316.
- 2-Oxoglutarate + TPP + H+ => CO2 + 3-Carboxy-1-hydroxypropyl-ThPP in the cytosol. 2-Oxoglutarate:Thiamin diphosphate 2-oxidoreductase(decarboxylating (EC 1.2.4.2), encoded by DNO_RS01600. KEGG R00621.
- L-Malate <=> H2O + Fumarate in the cytosol. (S)-malate hydro-lyase (fumarate-forming) (EC 4.2.1.2), encoded by fumC. KEGG R01082.